Pathway: Biosynthesis of amino acids - Pantoea agglomerans C410P1
KEGG pathway pagc01230
Organism: Pantoea agglomerans C410P1 (Prokaryotes > Bacteria > Enterobacteria > Pantoea)
Genes are placed on KEGG's reference pathway by orthology. The organism may not use every step.
Class: Pathway map

This map presents a modular architecture of the biosynthesis pathways of twenty amino acids, which may be viewed as consisting of the core part and its extensions. The core part is the KEGG module for conversion of three-carbon compounds from glyceraldehyde-3P to pyruvate, together with the pathways around serine and glycine. This KEGG module is the most conserved one in the KEGG MODULE database and is found in almost all the completely sequenced genomes. The extensions are the pathways containing the reaction modules RM001, RM033, RM032, and RM002 for biosynthesis of branched-chain amino acids (left) and basic amino acids (bottom), and the pathways for biosynthesis of histidine and aromatic amino acids (top right). It is interesting to note that the so-called essential amino acids that cannot be synthesized in human and other organisms generally appear in these extensions. Furthermore, the bottom extension of basic amino acids appears to be most divergent containing multiple pathways for lysine biosynthesis and multiple gene sets for arginine biosynthesis.

## Valine/isoleucine biosynthesis, pyruvate => valine / 2-oxobutanoate => isoleucine (module M00019, complete in this genome)
(1) Pyruvate => (S)-2-Acetolactate. (S)-2-Acetolactate + CO2 <=> 2 Pyruvate (R00226, EC 2.2.1.6). Catalysed by acetolactate synthase I/II/III large subunit: BEE12_06020, BEE12_10275, BEE12_23385; acetolactate synthase I/III small subunit: BEE12_10280; acetolactate synthase II small subunit: ilvM (BEE12_06015).
(2) (S)-2-Acetolactate <=> 3-Hydroxy-3-methyl-2-oxobutanoic acid (R05071, EC 1.1.1.86). Catalysed by ketol-acid reductoisomerase: BEE12_05990.
(3) 3-Hydroxy-3-methyl-2-oxobutanoic acid => (R)-2,3-Dihydroxy-3-methylbutanoate. (R)-2,3-Dihydroxy-3-methylbutanoate + NADP+ <=> 3-Hydroxy-3-methyl-2-oxobutanoic acid + NADPH + H+ (R04440, EC 1.1.1.86). Catalysed by ketol-acid reductoisomerase: BEE12_05990.
* Alternative to steps 2-3: (S)-2-Acetolactate => (R)-2,3-Dihydroxy-3-methylbutanoate. (R)-2,3-Dihydroxy-3-methylbutanoate + NADP+ <=> (S)-2-Acetolactate + NADPH + H+ (R04439, EC 1.1.1.86). Catalysed by ketol-acid reductoisomerase: BEE12_05990.
(4) (R)-2,3-Dihydroxy-3-methylbutanoate => 3-Methyl-2-oxobutanoic acid. (R)-2,3-Dihydroxy-3-methylbutanoate <=> 3-Methyl-2-oxobutanoic acid + H2O (R04441, EC 4.2.1.9). Catalysed by dihydroxy-acid dehydratase: BEE12_06005.
(5) 3-Methyl-2-oxobutanoic acid <=> L-Valine. L-Valine + 2-Oxoglutarate <=> 3-Methyl-2-oxobutanoic acid + L-Glutamate (R01214, EC 2.6.1.42). Catalysed by branched-chain amino acid aminotransferase: BEE12_06010.
(6) New starting compound: 2-Oxobutanoate => (S)-2-Aceto-2-hydroxybutanoate. Pyruvate + 2-Oxobutanoate <=> (S)-2-Aceto-2-hydroxybutanoate + CO2 (R08648, EC 2.2.1.6). Catalysed by acetolactate synthase I/II/III large subunit: BEE12_06020, BEE12_10275, BEE12_23385; acetolactate synthase I/III small subunit: BEE12_10280; acetolactate synthase II small subunit: ilvM.
(7) (S)-2-Aceto-2-hydroxybutanoate <=> (R)-3-Hydroxy-3-methyl-2-oxopentanoate (R05069, EC 1.1.1.86). Catalysed by ketol-acid reductoisomerase: BEE12_05990.
(8) (R)-3-Hydroxy-3-methyl-2-oxopentanoate => (R)-2,3-Dihydroxy-3-methylpentanoate. (R)-2,3-Dihydroxy-3-methylpentanoate + NADP+ <=> (R)-3-Hydroxy-3-methyl-2-oxopentanoate + NADPH + H+ (R05068, EC 1.1.1.86). Catalysed by ketol-acid reductoisomerase: BEE12_05990.
(9) (R)-2,3-Dihydroxy-3-methylpentanoate => (S)-3-Methyl-2-oxopentanoic acid. (R)-2,3-Dihydroxy-3-methylpentanoate <=> (S)-3-Methyl-2-oxopentanoic acid + H2O (R05070, EC 4.2.1.9). Catalysed by dihydroxy-acid dehydratase: BEE12_06005.
(10) (S)-3-Methyl-2-oxopentanoic acid <=> L-Isoleucine. L-Isoleucine + 2-Oxoglutarate <=> (S)-3-Methyl-2-oxopentanoic acid + L-Glutamate (R02199, EC 2.6.1.42). Catalysed by branched-chain amino acid aminotransferase: BEE12_06010.

## Lysine biosynthesis, succinyl-DAP pathway, aspartate => lysine (module M00016, complete in this genome)
(1) L-Aspartate => 4-Phospho-L-aspartate. ATP + L-Aspartate <=> ADP + 4-Phospho-L-aspartate (R00480, EC 2.7.2.4). Catalysed by aspartate kinase: BEE12_08005; bifunctional aspartokinase / homoserine dehydrogenase 1: BEE12_10055; bifunctional aspartokinase / homoserine dehydrogenase 2: BEE12_06160.
(2) 4-Phospho-L-aspartate => L-Aspartate 4-semialdehyde. L-Aspartate 4-semialdehyde + Orthophosphate + NADP+ <=> 4-Phospho-L-aspartate + NADPH + H+ (R02291, EC 1.2.1.11). Catalysed by aspartate-semialdehyde dehydrogenase: BEE12_05380.
(3) L-Aspartate 4-semialdehyde => (2S,4S)-4-Hydroxy-2,3,4,5-tetrahydrodipicolinate. L-Aspartate 4-semialdehyde + Pyruvate <=> (2S,4S)-4-Hydroxy-2,3,4,5-tetrahydrodipicolinate + H2O (R10147, EC 4.3.3.7). Catalysed by 4-hydroxy-tetrahydrodipicolinate synthase: BEE12_01825, BEE12_16500.
(4) (2S,4S)-4-Hydroxy-2,3,4,5-tetrahydrodipicolinate => 2,3,4,5-Tetrahydrodipicolinate. 2,3,4,5-Tetrahydrodipicolinate + NAD+ + H2O <=> (2S,4S)-4-Hydroxy-2,3,4,5-tetrahydrodipicolinate + NADH + H+ (R04198, EC 1.17.1.8). Catalysed by 4-hydroxy-tetrahydrodipicolinate reductase: BEE12_10145. Alternatively: 2,3,4,5-Tetrahydrodipicolinate + NADP+ + H2O <=> (2S,4S)-4-Hydroxy-2,3,4,5-tetrahydrodipicolinate + NADPH + H+ (R04199, EC 1.17.1.8). Catalysed by 4-hydroxy-tetrahydrodipicolinate reductase: BEE12_10145.
(5) 2,3,4,5-Tetrahydrodipicolinate => N-Succinyl-2-L-amino-6-oxoheptanedioate. Succinyl-CoA + 2,3,4,5-Tetrahydrodipicolinate + H2O <=> CoA + N-Succinyl-2-L-amino-6-oxoheptanedioate (R04365, EC 2.3.1.117). Catalysed by 2,3,4,5-tetrahydropyridine-2,6-dicarboxylate N-succinyltransferase: BEE12_10680.
(6) N-Succinyl-2-L-amino-6-oxoheptanedioate => N-Succinyl-LL-2,6-diaminoheptanedioate. N-Succinyl-LL-2,6-diaminoheptanedioate + 2-Oxoglutarate <=> N-Succinyl-2-L-amino-6-oxoheptanedioate + L-Glutamate (R04475, EC 2.6.1.17). Catalysed by acetylornithine/N-succinyldiaminopimelate aminotransferase: BEE12_05085.
(7) N-Succinyl-LL-2,6-diaminoheptanedioate => LL-2,6-Diaminoheptanedioate. N-Succinyl-LL-2,6-diaminoheptanedioate + H2O <=> Succinate + LL-2,6-Diaminoheptanedioate (R02734, EC 3.5.1.18). Catalysed by succinyl-diaminopimelate desuccinylase: BEE12_01790.
(8) LL-2,6-Diaminoheptanedioate <=> meso-2,6-Diaminoheptanedioate (R02735, EC 5.1.1.7). Catalysed by diaminopimelate epimerase: BEE12_07540.
(9) meso-2,6-Diaminoheptanedioate => L-Lysine. meso-2,6-Diaminoheptanedioate <=> L-Lysine + CO2 (R00451, EC 4.1.1.20). Catalysed by diaminopimelate decarboxylase: BEE12_03130.

## Methionine biosynthesis, aspartate => homoserine => methionine (module M00017, complete in this genome)
(1) L-Aspartate => 4-Phospho-L-aspartate. Reaction R00480 (BEE12_08005, BEE12_10055, BEE12_06160), as in step 1 of module M00016.
(2) 4-Phospho-L-aspartate => L-Aspartate 4-semialdehyde. Reaction R02291 (BEE12_05380), as in step 2 of module M00016.
(3) L-Aspartate 4-semialdehyde => L-Homoserine. L-Homoserine + NAD+ <=> L-Aspartate 4-semialdehyde + NADH + H+ (R01773, EC 1.1.1.3). Catalysed by bifunctional aspartokinase / homoserine dehydrogenase 1: BEE12_10055; bifunctional aspartokinase / homoserine dehydrogenase 2: BEE12_06160. Alternatively: L-Homoserine + NADP+ <=> L-Aspartate 4-semialdehyde + NADPH + H+ (R01775, EC 1.1.1.3). Catalysed by bifunctional aspartokinase / homoserine dehydrogenase 1: BEE12_10055; bifunctional aspartokinase / homoserine dehydrogenase 2: BEE12_06160.
(4) L-Homoserine => O-Succinyl-L-homoserine. Succinyl-CoA + L-Homoserine <=> CoA + O-Succinyl-L-homoserine (R01777, EC 2.3.1.46). Catalysed by homoserine O-succinyltransferase/O-acetyltransferase: BEE12_07950.
(5) O-Succinyl-L-homoserine => L-Cystathionine. O-Succinyl-L-homoserine + L-Cysteine <=> L-Cystathionine + Succinate (R03260, EC 2.5.1.48). Catalysed by cystathionine gamma-synthase: BEE12_06165.
(6) From the product of step 3: L-Homoserine => O-Phospho-L-homoserine. ATP + L-Homoserine <=> ADP + O-Phospho-L-homoserine (R01771, EC 2.7.1.39). Catalysed by homoserine kinase: BEE12_10060.
(7) O-Phospho-L-homoserine => L-Cystathionine. Reaction R13363. No gene is listed for this step.
(8) L-Cystathionine => L-Homocysteine. L-Cystathionine + H2O <=> L-Homocysteine + Ammonia + Pyruvate (R01286, EC 4.4.1.13). Catalysed by cysteine-S-conjugate beta-lyase: BEE12_03775; cysteine-S-conjugate beta-lyase: BEE12_15945, BEE12_18455.
(9) L-Homocysteine => L-Methionine. 5-Methyltetrahydrofolate + L-Homocysteine <=> Tetrahydrofolate + L-Methionine (R00946, EC 2.1.1.13). Catalysed by 5-methyltetrahydrofolate--homocysteine methyltransferase: BEE12_07975. Alternatively: 5-Methyltetrahydropteroyltri-L-glutamate + L-Homocysteine <=> Tetrahydropteroyltri-L-glutamate + L-Methionine (R04405, EC 2.1.1.14). Catalysed by 5-methyltetrahydropteroyltriglutamate--homocysteine methyltransferase: BEE12_07640, BEE12_19540.

## Histidine biosynthesis, PRPP => histidine (module M00026, complete in this genome)
(1) 5-Phospho-alpha-D-ribose 1-diphosphate => 1-(5-Phospho-D-ribosyl)-ATP. 1-(5-Phospho-D-ribosyl)-ATP + Diphosphate <=> ATP + 5-Phospho-alpha-D-ribose 1-diphosphate (R01071, EC 2.4.2.17). Catalysed by ATP phosphoribosyltransferase: BEE12_00360.
(2) 1-(5-Phospho-D-ribosyl)-ATP => Phosphoribosyl-AMP. 1-(5-Phospho-D-ribosyl)-ATP + H2O <=> Phosphoribosyl-AMP + Diphosphate (R04035, EC 3.6.1.31). Catalysed by phosphoribosyl-AMP cyclohydrolase / phosphoribosyl-ATP pyrophosphohydrolase: BEE12_00395.
(3) Phosphoribosyl-AMP => 5-(5-Phospho-D-ribosylaminoformimino)-1-(5-phosphoribosyl)-imidazole-4-carboxamide. Phosphoribosyl-AMP + H2O <=> 5-(5-Phospho-D-ribosylaminoformimino)-1-(5-phosphoribosyl)-imidazole-4-carboxamide (R04037, EC 3.5.4.19). Catalysed by phosphoribosyl-AMP cyclohydrolase / phosphoribosyl-ATP pyrophosphohydrolase: BEE12_00395.
(4) 5-(5-Phospho-D-ribosylaminoformimino)-1-(5-phosphoribosyl)-imidazole-4-carboxamide <=> N-(5'-Phospho-D-1'-ribulosylformimino)-5-amino-1-(5''-phospho-D-ribosyl)-4-imidazolecarboxamide (R04640, EC 5.3.1.16). Catalysed by phosphoribosylformimino-5-aminoimidazole carboxamide ribotide isomerase: BEE12_00385.
(5) N-(5'-Phospho-D-1'-ribulosylformimino)-5-amino-1-(5''-phospho-D-ribosyl)-4-imidazolecarboxamide => D-erythro-1-(Imidazol-4-yl)glycerol 3-phosphate. N-(5'-Phospho-D-1'-ribulosylformimino)-5-amino-1-(5''-phospho-D-ribosyl)-4-imidazolecarboxamide + L-Glutamine <=> D-erythro-1-(Imidazol-4-yl)glycerol 3-phosphate + 1-(5'-Phosphoribosyl)-5-amino-4-imidazolecarboxamide + L-Glutamate (R04558, EC 4.3.2.10). Catalysed by imidazole glycerol-phosphate synthase subunit HisF: BEE12_00390; imidazole glycerol-phosphate synthase subunit HisH: BEE12_00380.
(6) D-erythro-1-(Imidazol-4-yl)glycerol 3-phosphate => 3-(Imidazol-4-yl)-2-oxopropyl phosphate. D-erythro-1-(Imidazol-4-yl)glycerol 3-phosphate <=> 3-(Imidazol-4-yl)-2-oxopropyl phosphate + H2O (R03457, EC 4.2.1.19). Catalysed by imidazoleglycerol-phosphate dehydratase / histidinol-phosphatase: BEE12_00375.
(7) 3-(Imidazol-4-yl)-2-oxopropyl phosphate => L-Histidinol phosphate. L-Histidinol phosphate + 2-Oxoglutarate <=> 3-(Imidazol-4-yl)-2-oxopropyl phosphate + L-Glutamate (R03243, EC 2.6.1.9). Catalysed by histidinol-phosphate aminotransferase: BEE12_00370.
(8) L-Histidinol phosphate => L-Histidinol. L-Histidinol phosphate + H2O <=> L-Histidinol + Orthophosphate (R03013, EC 3.1.3.15). Catalysed by imidazoleglycerol-phosphate dehydratase / histidinol-phosphatase: BEE12_00375.
(9) L-Histidinol => L-Histidinal. L-Histidinol + NAD+ <=> L-Histidinal + NADH + H+ (R03012, EC 1.1.1.23). Catalysed by histidinol dehydrogenase: BEE12_00365.
(10) L-Histidinal => L-Histidine. L-Histidinal + H2O + NAD+ <=> L-Histidine + NADH + H+ (R01163, EC 1.1.1.23). Catalysed by histidinol dehydrogenase: BEE12_00365.

## Shikimate pathway, phosphoenolpyruvate + erythrose-4P => chorismate (module M00022, complete in this genome)
(1) Phosphoenolpyruvate + D-Erythrose 4-phosphate => 2-Dehydro-3-deoxy-D-arabino-heptonate 7-phosphate. Phosphoenolpyruvate + D-Erythrose 4-phosphate + H2O <=> 2-Dehydro-3-deoxy-D-arabino-heptonate 7-phosphate + Orthophosphate (R01826, EC 2.5.1.54). Catalysed by 3-deoxy-7-phosphoheptulonate synthase: BEE12_02590, BEE12_12660, BEE12_15405.
(2) 2-Dehydro-3-deoxy-D-arabino-heptonate 7-phosphate => 3-Dehydroquinate. 2-Dehydro-3-deoxy-D-arabino-heptonate 7-phosphate <=> 3-Dehydroquinate + Orthophosphate (R03083, EC 4.2.3.4). Catalysed by 3-dehydroquinate synthase: BEE12_05155.
(3) 3-Dehydroquinate => 3-Dehydroshikimate. 3-Dehydroquinate <=> 3-Dehydroshikimate + H2O (R03084, EC 4.2.1.10). Catalysed by 3-dehydroquinate dehydratase II: BEE12_04630.
(4) 3-Dehydroshikimate => Shikimate. Shikimate + NADP+ <=> 3-Dehydroshikimate + NADPH + H+ (R02413, EC 1.1.1.25). Catalysed by shikimate dehydrogenase: BEE12_04730.
(5) Shikimate => Shikimate 3-phosphate. ATP + Shikimate <=> ADP + Shikimate 3-phosphate (R02412, EC 2.7.1.71). Catalysed by shikimate kinase: BEE12_05160, BEE12_11285.
(6) Shikimate 3-phosphate => 5-O-(1-Carboxyvinyl)-3-phosphoshikimate. Phosphoenolpyruvate + Shikimate 3-phosphate <=> Orthophosphate + 5-O-(1-Carboxyvinyl)-3-phosphoshikimate (R03460, EC 2.5.1.19). Catalysed by 3-phosphoshikimate 1-carboxyvinyltransferase: BEE12_13450.
(7) 5-O-(1-Carboxyvinyl)-3-phosphoshikimate => Chorismate. 5-O-(1-Carboxyvinyl)-3-phosphoshikimate <=> Chorismate + Orthophosphate (R01714, EC 4.2.3.5). Catalysed by chorismate synthase: BEE12_01335.

## Tryptophan biosynthesis, chorismate => tryptophan (module M00023, complete in this genome)
(1) Chorismate => Anthranilate. Chorismate + Ammonia <=> Anthranilate + Pyruvate + H2O (R00985, EC 4.1.3.27). Catalysed by anthranilate synthase component I: BEE12_17460; anthranilate synthase component II: BEE12_17465. Alternatively: Chorismate + L-Glutamine <=> Anthranilate + Pyruvate + L-Glutamate (R00986, EC 4.1.3.27). Catalysed by anthranilate synthase component I: BEE12_17460; anthranilate synthase component II: BEE12_17465.
(2) Anthranilate => N-(5-Phospho-D-ribosyl)anthranilate. N-(5-Phospho-D-ribosyl)anthranilate + Diphosphate <=> Anthranilate + 5-Phospho-alpha-D-ribose 1-diphosphate (R01073, EC 2.4.2.18). Catalysed by anthranilate phosphoribosyltransferase: BEE12_17470.
(3) N-(5-Phospho-D-ribosyl)anthranilate <=> 1-(2-Carboxyphenylamino)-1-deoxy-D-ribulose 5-phosphate (R03509, EC 5.3.1.24). Catalysed by indole-3-glycerol phosphate synthase / phosphoribosylanthranilate isomerase: BEE12_17475.
(4) 1-(2-Carboxyphenylamino)-1-deoxy-D-ribulose 5-phosphate => Indoleglycerol phosphate. 1-(2-Carboxyphenylamino)-1-deoxy-D-ribulose 5-phosphate <=> Indoleglycerol phosphate + CO2 + H2O (R03508, EC 4.1.1.48). Catalysed by indole-3-glycerol phosphate synthase / phosphoribosylanthranilate isomerase: BEE12_17475.
(5) Indoleglycerol phosphate => L-Tryptophan. L-Serine + Indoleglycerol phosphate <=> L-Tryptophan + D-Glyceraldehyde 3-phosphate + H2O (R02722, EC 4.2.1.20). Catalysed by tryptophan synthase alpha chain: BEE12_17485; tryptophan synthase beta chain: BEE12_17480.

## Glycolysis, core module involving three-carbon compounds (module M00002, complete in this genome)
(1) Glycerone phosphate <=> D-Glyceraldehyde 3-phosphate. D-Glyceraldehyde 3-phosphate <=> Glycerone phosphate (R01015, EC 5.3.1.1). Catalysed by triosephosphate isomerase (TIM): BEE12_06260.
(2) D-Glyceraldehyde 3-phosphate <=> 3-Phospho-D-glyceroyl phosphate. D-Glyceraldehyde 3-phosphate + Orthophosphate + NAD+ <=> 3-Phospho-D-glyceroyl phosphate + NADH + H+ (R01061, EC 1.2.1.12). Catalysed by glyceraldehyde 3-phosphate dehydrogenase (phosphorylating): BEE12_17700.
(3) 3-Phospho-D-glyceroyl phosphate <=> 3-Phospho-D-glycerate. ATP + 3-Phospho-D-glycerate <=> ADP + 3-Phospho-D-glyceroyl phosphate (R01512, EC 2.7.2.3). Catalysed by phosphoglycerate kinase: BEE12_03300.
(4) 3-Phospho-D-glycerate <=> 2-Phospho-D-glycerate. 2-Phospho-D-glycerate <=> 3-Phospho-D-glycerate (R01518, EC 5.4.2.11). Catalysed by 2,3-bisphosphoglycerate-dependent phosphoglycerate mutase: gpmA (BEE12_12665); 2,3-bisphosphoglycerate-dependent phosphoglycerate mutase: BEE12_10030.
(5) 2-Phospho-D-glycerate <=> Phosphoenolpyruvate. 2-Phospho-D-glycerate <=> Phosphoenolpyruvate + H2O (R00658, EC 4.2.1.11). Catalysed by enolase 1/2/3: BEE12_02855.
(6) Phosphoenolpyruvate => Pyruvate. ATP + Pyruvate <=> ADP + Phosphoenolpyruvate (R00200, EC 2.7.1.40). Catalysed by pyruvate kinase: BEE12_15480, BEE12_18350.

## Ornithine biosynthesis, glutamate => ornithine (module M00028, complete in this genome)
(1) L-Glutamate => N-Acetyl-L-glutamate. Acetyl-CoA + L-Glutamate <=> CoA + N-Acetyl-L-glutamate (R00259, EC 2.3.1.1). Catalysed by amino-acid N-acetyltransferase: BEE12_03015.
(2) N-Acetyl-L-glutamate => N-Acetyl-L-glutamate 5-phosphate. ATP + N-Acetyl-L-glutamate <=> ADP + N-Acetyl-L-glutamate 5-phosphate (R02649, EC 2.7.2.8). Catalysed by acetylglutamate kinase: BEE12_06135.
(3) N-Acetyl-L-glutamate 5-phosphate => N-Acetyl-L-glutamate 5-semialdehyde. N-Acetyl-L-glutamate 5-semialdehyde + Orthophosphate + NADP+ <=> N-Acetyl-L-glutamate 5-phosphate + NADPH + H+ (R03443, EC 1.2.1.38). Catalysed by N-acetyl-gamma-glutamyl-phosphate reductase: BEE12_06140.
(4) N-Acetyl-L-glutamate 5-semialdehyde => N-Acetylornithine. N-Acetylornithine + 2-Oxoglutarate <=> N-Acetyl-L-glutamate 5-semialdehyde + L-Glutamate (R02283, EC 2.6.1.11). Catalysed by acetylornithine/N-succinyldiaminopimelate aminotransferase: BEE12_05085.
(5) N-Acetylornithine => L-Ornithine. N-Acetylornithine + H2O <=> Acetate + L-Ornithine (R00669, EC 3.5.1.16). Catalysed by acetylornithine deacetylase: BEE12_06145.

## Serine biosynthesis, glycerate-3P => serine (module M00020, complete in this genome)
(1) 3-Phospho-D-glycerate <=> 3-Phosphonooxypyruvate. 3-Phospho-D-glycerate + NAD+ <=> 3-Phosphonooxypyruvate + NADH + H+ (R01513, EC 1.1.1.95). Catalysed by D-3-phosphoglycerate dehydrogenase / 2-oxoglutarate reductase: BEE12_03265, BEE12_19520.
(2) 3-Phosphonooxypyruvate <=> O-Phospho-L-serine. O-Phospho-L-serine + 2-Oxoglutarate <=> 3-Phosphonooxypyruvate + L-Glutamate (R04173, EC 2.6.1.52). Catalysed by phosphoserine aminotransferase: BEE12_13445.
(3) O-Phospho-L-serine => L-Serine. O-Phospho-L-serine + H2O <=> L-Serine + Orthophosphate (R00582, EC 3.1.3.3). Catalysed by phosphoserine phosphatase: BEE12_09920.

## Phenylalanine biosynthesis, chorismate => phenylpyruvate => phenylalanine (module M00024, complete in this genome)
(1) Chorismate <=> Prephenate (R01715, EC 5.4.99.5). Catalysed by chorismate mutase: BEE12_23250; chorismate mutase / prephenate dehydratase: BEE12_02580; chorismate mutase / prephenate dehydrogenase: tyrA (BEE12_02585).
(2) Prephenate => Phenylpyruvate. Prephenate <=> Phenylpyruvate + H2O + CO2 (R01373, EC 4.2.1.51, 4.2.1.91). Catalysed by cyclohexadienyl dehydratase: BEE12_03810; chorismate mutase / prephenate dehydratase: BEE12_02580.
(3) Phenylpyruvate => L-Phenylalanine. L-Phenylalanine + 2-Oxoglutarate <=> Phenylpyruvate + L-Glutamate (R00694, EC 2.6.1.1, 2.6.1.57, 2.6.1.9). Catalysed by aspartate aminotransferase: BEE12_13545; histidinol-phosphate aminotransferase: BEE12_00370; aromatic-amino-acid transaminase: BEE12_08140.

## Tyrosine biosynthesis, chorismate => HPP => tyrosine (module M00025, complete in this genome)
(1) Chorismate => Prephenate. Reaction R01715 (BEE12_23250, BEE12_02580, tyrA), as in step 1 of module M00024.
(2) Prephenate => 3-(4-Hydroxyphenyl)pyruvate. Prephenate + NAD+ <=> 3-(4-Hydroxyphenyl)pyruvate + CO2 + NADH + H+ (R01728, EC 1.3.1.12). Catalysed by chorismate mutase / prephenate dehydrogenase: tyrA.
(3) 3-(4-Hydroxyphenyl)pyruvate => L-Tyrosine. L-Tyrosine + 2-Oxoglutarate <=> 3-(4-Hydroxyphenyl)pyruvate + L-Glutamate (R00734, EC 2.6.1.1, 2.6.1.57, 2.6.1.9). Catalysed by aspartate aminotransferase: BEE12_13545; histidinol-phosphate aminotransferase: BEE12_00370; aromatic-amino-acid transaminase: BEE12_08140.

## Citrate cycle, first carbon oxidation, oxaloacetate => 2-oxoglutarate (module M00010, complete in this genome)
(1) Oxaloacetate + Acetyl-CoA => Citrate. Citrate + CoA <=> Acetyl-CoA + H2O + Oxaloacetate (R00351, EC 2.3.3.1). Catalysed by citrate synthase: BEE12_12505.
(2) Citrate => Isocitrate. Citrate <=> cis-Aconitate + H2O (R01325, EC 4.2.1.3). Catalysed by aconitate hydratase: BEE12_17405; aconitate hydratase 2 / 2-methylisocitrate dehydratase: BEE12_10490. Then: Isocitrate <=> cis-Aconitate + H2O (R01900, EC 4.2.1.3). Catalysed by aconitate hydratase: BEE12_17405; aconitate hydratase 2 / 2-methylisocitrate dehydratase: BEE12_10490. Alternatively: Citrate <=> Isocitrate (R01324, EC 4.2.1.3). Catalysed by aconitate hydratase: BEE12_17405; aconitate hydratase 2 / 2-methylisocitrate dehydratase: BEE12_10490.
(3) Isocitrate => 2-Oxoglutarate. Isocitrate + NADP+ <=> Oxalosuccinate + NADPH + H+ (R01899, EC 1.1.1.42). Catalysed by isocitrate dehydrogenase: BEE12_14435. Then: Oxalosuccinate <=> 2-Oxoglutarate + CO2 (R00268, EC 1.1.1.42). Catalysed by isocitrate dehydrogenase: BEE12_14435. Alternatively: Isocitrate + NADP+ <=> 2-Oxoglutarate + CO2 + NADPH + H+ (R00267, EC 1.1.1.42). Catalysed by isocitrate dehydrogenase: BEE12_14435.

## Proline biosynthesis, glutamate => proline (module M00015, complete in this genome)
(1) L-Glutamate => L-Glutamyl 5-phosphate. ATP + L-Glutamate <=> ADP + L-Glutamyl 5-phosphate (R00239, EC 2.7.2.11). Catalysed by glutamate 5-kinase: BEE12_11110.
(2) L-Glutamyl 5-phosphate => L-Glutamate 5-semialdehyde. L-Glutamate 5-semialdehyde + Orthophosphate + NADP+ <=> L-Glutamyl 5-phosphate + NADPH + H+ (R03313, EC 1.2.1.41). Catalysed by glutamate-5-semialdehyde dehydrogenase: BEE12_11115.
(3) L-Glutamate 5-semialdehyde => (S)-1-Pyrroline-5-carboxylate. L-Glutamate 5-semialdehyde <=> (S)-1-Pyrroline-5-carboxylate + H2O (R03314). Non-enzymatic.
(4) (S)-1-Pyrroline-5-carboxylate => L-Proline. L-Proline + NADP+ <=> (S)-1-Pyrroline-5-carboxylate + NADPH + H+ (R01251, EC 1.5.1.2). Catalysed by pyrroline-5-carboxylate reductase: BEE12_11270, BEE12_19890.

## Arginine biosynthesis, ornithine => arginine (module M00844, complete in this genome)
(1) Carbamoyl phosphate + L-Ornithine => L-Citrulline. Carbamoyl phosphate + L-Ornithine <=> Orthophosphate + L-Citrulline (R01398, EC 2.1.3.3). Catalysed by ornithine carbamoyltransferase: BEE12_09470.
(2) L-Citrulline + L-Aspartate => N-(L-Arginino)succinate. ATP + L-Citrulline + L-Aspartate <=> AMP + Diphosphate + N-(L-Arginino)succinate (R01954, EC 6.3.4.5). Catalysed by argininosuccinate synthase: BEE12_06130.
(3) N-(L-Arginino)succinate => L-Arginine + Fumarate. N-(L-Arginino)succinate <=> Fumarate + L-Arginine (R01086, EC 4.3.2.1). Catalysed by argininosuccinate lyase: BEE12_06125.

## Cysteine biosynthesis, serine => cysteine (module M00021, complete in this genome)
(1) L-Serine => O-Acetyl-L-serine. L-Serine + Acetyl-CoA <=> O-Acetyl-L-serine + CoA (R00586, EC 2.3.1.30). Catalysed by serine O-acetyltransferase: BEE12_06310.
(2) O-Acetyl-L-serine + Hydrogen sulfide => L-Cysteine. O-Acetyl-L-serine + Hydrogen sulfide <=> L-Cysteine + Acetate (R00897, EC 2.5.1.47). Catalysed by cysteine synthase: BEE12_01650, BEE12_11625.

## Pentose phosphate pathway, non-oxidative phase, fructose-6P => ribose-5P (module M00007, partly present)
(1) D-Fructose 6-phosphate + D-Glyceraldehyde 3-phosphate <=> D-Erythrose 4-phosphate + D-Xylulose 5-phosphate (R01067, EC 2.2.1.1). Catalysed by transketolase: BEE12_01740, BEE12_03310, BEE12_14560, BEE12_14565, BEE12_21485, BEE12_21490.
(2) D-Erythrose 4-phosphate + D-Fructose 6-phosphate <=> Sedoheptulose 7-phosphate + D-Glyceraldehyde 3-phosphate. Sedoheptulose 7-phosphate + D-Glyceraldehyde 3-phosphate <=> D-Erythrose 4-phosphate + D-Fructose 6-phosphate (R08575, EC 2.2.1.2). Catalysed by transaldolase: BEE12_01735, BEE12_10075.
(3) Sedoheptulose 7-phosphate + D-Glyceraldehyde 3-phosphate <=> D-Ribose 5-phosphate + D-Xylulose 5-phosphate (R01641, EC 2.2.1.1). Catalysed by transketolase: BEE12_01740, BEE12_03310, BEE12_14560, BEE12_14565, BEE12_21485, BEE12_21490.
(4) D-Xylulose 5-phosphate <=> D-Ribulose 5-phosphate. Reaction R01529. No gene is listed for this step.
(5) D-Ribulose 5-phosphate <=> D-Ribose 5-phosphate. D-Ribose 5-phosphate <=> D-Ribulose 5-phosphate (R01056, EC 5.3.1.6). Catalysed by ribose 5-phosphate isomerase A: BEE12_03270.

## Isoleucine biosynthesis, pyruvate => 2-oxobutanoate (module M00535, partly present)
(1) Pyruvate => (R)-2-Methylmalate. Reaction R07399. No gene is listed for this step.
(2) (R)-2-Methylmalate => 2-Methylmaleate. (R)-2-Methylmalate <=> 2-Methylmaleate + H2O (R03896, EC 4.2.1.35). Catalysed by 3-isopropylmalate/(R)-2-methylmalate dehydratase large subunit: BEE12_10260; 3-isopropylmalate/(R)-2-methylmalate dehydratase small subunit: BEE12_10255.
(3) 2-Methylmaleate => D-erythro-3-Methylmalate. 2-Methylmaleate + H2O <=> D-erythro-3-Methylmalate (R03898, EC 4.2.1.35). Catalysed by 3-isopropylmalate/(R)-2-methylmalate dehydratase large subunit: BEE12_10260; 3-isopropylmalate/(R)-2-methylmalate dehydratase small subunit: BEE12_10255.
(4) D-erythro-3-Methylmalate => 2-Oxobutanoate. 2-Oxobutanoate + CO2 + NADH + H+ <=> D-erythro-3-Methylmalate + NAD+ (R00994, EC 1.1.1.85). Catalysed by 3-isopropylmalate dehydrogenase: BEE12_10265.

## Cysteine biosynthesis, methionine => cysteine (module M00609, partly present)
(1) L-Methionine => S-Adenosyl-L-methionine. Orthophosphate + Diphosphate + S-Adenosyl-L-methionine <=> ATP + L-Methionine + H2O (R00177, EC 2.5.1.6). Catalysed by S-adenosylmethionine synthetase: BEE12_03335.
(2) S-Adenosyl-L-methionine => S-Adenosyl-L-homocysteine. Reaction R10404. No gene is listed for this step.
(3) S-Adenosyl-L-homocysteine => S-Ribosyl-L-homocysteine. S-Adenosyl-L-homocysteine + H2O <=> S-Ribosyl-L-homocysteine + Adenine (R00194, EC 3.2.2.9). Catalysed by adenosylhomocysteine nucleosidase: BEE12_10655.
(4) S-Ribosyl-L-homocysteine => L-Homocysteine. S-Ribosyl-L-homocysteine <=> (S)-4,5-Dihydroxypentane-2,3-dione + L-Homocysteine (R01291, EC 4.4.1.21). Catalysed by S-ribosylhomocysteine lyase: BEE12_02635.
(5) L-Homocysteine => L-Cystathionine. Reaction R10305. No gene is listed for this step.
(6) L-Cystathionine => L-Cysteine. Reaction R01001. No gene is listed for this step.

## Formaldehyde assimilation, ribulose monophosphate pathway (module M00345, partly present)
(1) D-Ribulose 5-phosphate + Formaldehyde <=> D-arabino-Hex-3-ulose 6-phosphate. Reaction R05338. No gene is listed for this step.
(2) D-arabino-Hex-3-ulose 6-phosphate <=> D-Fructose 6-phosphate. Reaction R05339. No gene is listed for this step.
(3) D-Fructose 6-phosphate <=> D-Fructose 1,6-bisphosphate. ATP + D-Fructose 6-phosphate <=> ADP + D-Fructose 1,6-bisphosphate (R00756, EC 2.7.1.11). Catalysed by 6-phosphofructokinase 1: BEE12_06275, BEE12_16425.
(4) D-Fructose 1,6-bisphosphate <=> D-Glyceraldehyde 3-phosphate. D-Fructose 1,6-bisphosphate <=> Glycerone phosphate + D-Glyceraldehyde 3-phosphate (R01068, EC 4.1.2.13). Catalysed by fructose-bisphosphate aldolase, class II: BEE12_03295, BEE12_09705, BEE12_16440.

## Further reactions
* N-Acetyl-L-citrulline => L-Citrulline. N-Acetyl-L-citrulline + H2O <=> Acetate + L-Citrulline (R09107, EC 3.5.1.16). Catalysed by acetylornithine deacetylase: BEE12_06145.
* L-Threonine => 2-Oxobutanoate. L-Threonine <=> 2-Oxobutanoate + Ammonia (R00996, EC 4.3.1.19). Catalysed by threonine dehydratase: BEE12_06000, BEE12_21810.
* O-Phospho-L-homoserine => L-Threonine. O-Phospho-L-homoserine + H2O <=> L-Threonine + Orthophosphate (R01466, EC 4.2.3.1). Catalysed by threonine synthase: BEE12_10065.
* Prephenate => L-Arogenate. Oxaloacetate + L-Arogenate <=> L-Aspartate + Prephenate (R01731, EC 2.6.1.57). Catalysed by aromatic-amino-acid transaminase: BEE12_08140.
* L-Arogenate => L-Phenylalanine. L-Arogenate <=> L-Phenylalanine + H2O + CO2 (R00691, EC 4.2.1.51, 4.2.1.91). Catalysed by cyclohexadienyl dehydratase: BEE12_03810; chorismate mutase / prephenate dehydratase: BEE12_02580.
* D-Ribose 5-phosphate => 5-Phospho-alpha-D-ribose 1-diphosphate. ATP + D-Ribose 5-phosphate <=> AMP + 5-Phospho-alpha-D-ribose 1-diphosphate (R01049, EC 2.7.6.1). Catalysed by ribose-phosphate pyrophosphokinase: BEE12_15025.
* L-Aspartate 4-semialdehyde => L-2,4-Diaminobutanoate. L-Glutamate + L-Aspartate 4-semialdehyde <=> 2-Oxoglutarate + L-2,4-Diaminobutanoate (R06977, EC 2.6.1.76). Catalysed by diaminobutyrate-2-oxoglutarate transaminase: BEE12_20125.
* 3-Methyl-2-oxobutanoic acid => alpha-Isopropylmalate. alpha-Isopropylmalate + CoA <=> Acetyl-CoA + 3-Methyl-2-oxobutanoic acid + H2O (R01213, EC 2.3.3.13). Catalysed by 2-isopropylmalate synthase: BEE12_10270, BEE12_16290.
* alpha-Isopropylmalate => (2R,3S)-3-Isopropylmalate. (2R,3S)-3-Isopropylmalate <=> alpha-Isopropylmalate (R10170, EC 4.2.1.33). Catalysed by 3-isopropylmalate/(R)-2-methylmalate dehydratase large subunit: BEE12_10260; 3-isopropylmalate/(R)-2-methylmalate dehydratase small subunit: BEE12_10255.
* (2R,3S)-3-Isopropylmalate => 4-Methyl-2-oxopentanoate. (2R,3S)-3-Isopropylmalate + NAD+ <=> 4-Methyl-2-oxopentanoate + CO2 + NADH + H+ (R10052, EC 1.1.1.85). Catalysed by 3-isopropylmalate dehydrogenase: BEE12_10265.
* L-Aspartate <=> Oxaloacetate. L-Aspartate + 2-Oxoglutarate <=> Oxaloacetate + L-Glutamate (R00355, EC 2.6.1.1). Catalysed by aspartate aminotransferase: BEE12_13545.
* L-Aspartate => L-Alanine. L-Aspartate <=> L-Alanine + CO2 (R00397, EC 4.1.1.12). Catalysed by aspartate 4-decarboxylase: BEE12_19545.
* L-Aspartate => L-Asparagine. ATP + L-Aspartate + L-Glutamine + H2O <=> AMP + Diphosphate + L-Asparagine + L-Glutamate (R00578, EC 6.3.5.4). Catalysed by asparagine synthase (glutamine-hydrolysing): asnB (BEE12_12375).
* L-Glutamate => L-Glutamine. ATP + L-Glutamate + Ammonia <=> ADP + Orthophosphate + L-Glutamine (R00253, EC 6.3.1.2). Catalysed by glutamine synthetase: BEE12_06585.
* L-Glutamine => L-Glutamate. 2 L-Glutamate + NADP+ <=> L-Glutamine + 2-Oxoglutarate + NADPH + H+ (R00114, EC 1.4.1.13). Catalysed by glutamate synthase (NADPH) large chain: BEE12_09045.
* L-Threonine <=> Glycine. L-Threonine <=> Glycine + Acetaldehyde (R00751, EC 4.1.2.48). Catalysed by threonine aldolase: BEE12_13335.
* Glycine <=> L-Serine. 5,10-Methylenetetrahydrofolate + Glycine + H2O <=> Tetrahydrofolate + L-Serine (R00945, EC 2.1.2.1). Catalysed by glycine hydroxymethyltransferase: BEE12_02135.
* L-Serine => Pyruvate. L-Serine <=> Pyruvate + Ammonia (R00220, EC 4.3.1.17, 4.3.1.19). Catalysed by L-serine dehydratase: BEE12_17860; threonine dehydratase: BEE12_06000, BEE12_21810.
* 2-Oxoglutarate <=> L-Glutamate. L-Alanine + 2-Oxoglutarate <=> Pyruvate + L-Glutamate (R00258, EC 2.6.1.2). Catalysed by alanine-synthesizing transaminase: BEE12_01115.
* (S)-1-Pyrroline-5-carboxylate => L-Proline. L-Proline + NAD+ <=> (S)-1-Pyrroline-5-carboxylate + NADH + H+ (R01248, EC 1.5.1.2). Catalysed by pyrroline-5-carboxylate reductase: BEE12_11270, BEE12_19890.
* O-Phospho-L-serine => L-Cysteine. O-Phospho-L-serine + Hydrogen sulfide <=> L-Cysteine + Orthophosphate (R07274, EC 2.5.1.47). Catalysed by cysteine synthase: BEE12_01650, BEE12_11625.
* O-Acetyl-L-serine => S-Sulfo-L-cysteine. O-Acetyl-L-serine + Thiosulfate <=> S-Sulfo-L-cysteine + Acetate (R03132, EC 2.5.1.144). Catalysed by S-sulfo-L-cysteine synthase (O-acetyl-L-serine-dependent): BEE12_01685.
* L-Histidinol => L-Histidine. L-Histidinol + 2 NAD+ + H2O <=> L-Histidine + 2 NADH + 2 H+ (R01158, EC 1.1.1.23). Catalysed by histidinol dehydrogenase: BEE12_00365.
* L-Leucine <=> 4-Methyl-2-oxopentanoate. L-Leucine + 2-Oxoglutarate <=> 4-Methyl-2-oxopentanoate + L-Glutamate (R01090, EC 2.6.1.42). Catalysed by branched-chain amino acid aminotransferase: BEE12_06010.

## Modules complete in this genome
* Valine/isoleucine biosynthesis, pyruvate => valine / 2-oxobutanoate => isoleucine (M00019)
* Serine biosynthesis, glycerate-3P => serine (M00020)
* Cysteine biosynthesis, serine => cysteine (M00021)
* Shikimate pathway, phosphoenolpyruvate + erythrose-4P => chorismate (M00022)
* Tryptophan biosynthesis, chorismate => tryptophan (M00023)
* Phenylalanine biosynthesis, chorismate => phenylpyruvate => phenylalanine (M00024)
* Tyrosine biosynthesis, chorismate => HPP => tyrosine (M00025)
* Histidine biosynthesis, PRPP => histidine (M00026)
* Ornithine biosynthesis, glutamate => ornithine (M00028)
* Citrate cycle, first carbon oxidation, oxaloacetate => 2-oxoglutarate (M00010)
* Glycolysis, core module involving three-carbon compounds (M00002)
* PRPP biosynthesis, ribose-5P => PRPP (M00005)
* Proline biosynthesis, glutamate => proline (M00015)
* Lysine biosynthesis, succinyl-DAP pathway, aspartate => lysine (M00016)
* Methionine biosynthesis, aspartate => homoserine => methionine (M00017)
* Threonine biosynthesis, aspartate => homoserine => threonine (M00018)
* Isoleucine biosynthesis, threonine => 2-oxobutanoate => isoleucine (M00570)
* Leucine biosynthesis, 2-oxoisovalerate => 2-oxoisocaproate (M00432)
* Arginine biosynthesis, ornithine => arginine (M00844)
